AGORA2 Salmonella enterica subsp enterica serovar Agona str 13 E 05: Pyrimidine synthesis
Organism: Salmonella enterica subsp enterica serovar Agona str 13 E 05
23 reactions and 21 genes.

reaction | equation | compartment | EC | gene rule | PMID
CBPS: Carbamoyl-Phosphate Synthase (Glutamine-Hydrolysing) | 2 ATP + L-glutamine + H2O + Bicarbonate → 2 ADP + Carbamoyl phosphate + L-glutamate + 2 H+ + phosphate | cytosol | 6.3.5.5 | 1265638.3.1164_4.peg or 1265638.3.1165_1.peg | -
ASPCT: aspartate carbamoyltransferase | L-aspartate + Carbamoyl phosphate → N-Carbamoyl-L-aspartate + H+ + phosphate | cytosol | 2.1.3.2 | 1265638.3.2622_5.peg | -
DHORTS: Dihydroorotase | (S)-dihydroorotate + H2O ⇌ N-Carbamoyl-L-aspartate + H+ | cytosol | 3.5.2.3 | 1265638.3.3595_6.peg | -
CTPS2: CTP Synthase (Glutamine) | ATP + L-glutamine + H2O + UTP → ADP + CTP + L-glutamate + 2 H+ + phosphate | cytosol | 6.3.4.2 | 1265638.3.867_19.peg | -
DHORD2: dihydoorotic acid dehydrogenase (quinone8) | (S)-dihydroorotate + Ubiquinone-8 → Orotate + Ubiquinol-8 | cytosol | 1.3.5.2 | 1265638.3.3342_12.peg | -
OROTPT: Orotidine-5-phosphate pyrophosphate phosphoribosyltransferase | Orotate + 5-Phospho-alpha-D-ribose 1-diphosphate → Orotidine 5-phosphate + Diphosphate | cytosol | 2.4.2.10 | 1265638.3.1523_13.peg | -
OMPDC: Orotidine-5-Phosphate Decarboxylase | H+ + Orotidine 5-phosphate → CO2 + UMP | cytosol | 4.1.1.23 | 1265638.3.2971_14.peg | -
DHORD5: dihydroorotic acid (menaquinone-8) | (S)-dihydroorotate + Menaquinone 8 → Menaquinol 8 + Orotate | cytosol | 1.3.5.2 | 1265638.3.3342_12.peg | -
URIK1: Uridine Kinase (ATP:Uridine) | ATP + Uridine → ADP + H+ + UMP | cytosol | 2.7.1.213, 2.7.1.48 | SA13_RS23955 or WP_000132082.1 or (WP_000806795.1 or SA13_RS11055) | -
URIK10: cytidine kinase (dCTP:Cytidine) | Cytidine + dCTP → CMP + dCDP + H+ | cytosol | 2.7.1.48 | SA13_RS23955 or (WP_000806795.1 or SA13_RS11055) | -
URIK11: cytidine kinase (dUTP:Cytidine) | Cytidine + dUTP → CMP + dUDP + H+ | cytosol | 2.7.1.48 | SA13_RS23955 or (WP_000806795.1 or SA13_RS11055) | -
URIK12: cytidine kinase (dATP:Cytidine) | Cytidine + dATP → CMP + dADP + H+ | cytosol | 2.7.1.48 | SA13_RS23955 or (SA13_RS11055 or WP_000806795.1) | -
URIK13: cytidine kinase (dGTP:Cytidine) | Cytidine + dGTP → CMP + dGDP + H+ | cytosol | 2.7.1.48 | SA13_RS23955 or (SA13_RS11055 or WP_000806795.1) | -
URIK14: cytidine kinase (dTTP:Cytidine) | Cytidine + dTTP → CMP + dTDP + H+ | cytosol | 2.7.1.48 | SA13_RS23955 or (WP_000806795.1 or SA13_RS11055) | -
URIK2: uridine kinase (GTP:Uridine) | GTP + Uridine → GDP + H+ + UMP | cytosol | 2.7.1.48 | SA13_RS23955 or WP_000132082.1 or (WP_000806795.1 or SA13_RS11055) | -
URIK3: uridine kinase (ITP:Uridine) | ITP(3-) + Uridine → H+ + IDP(3-) + UMP | cytosol | 2.7.1.48 | SA13_RS23955 or WP_000132082.1 or (WP_000806795.1 or SA13_RS11055) | -
URIK4: uridine kinase (UTP:Uridine) | Uridine + UTP → H+ + UDP + UMP | cytosol | 2.7.1.48 | SA13_RS23955 or (SA13_RS11055 or WP_000806795.1) | -
URIK5: uridine kinase (dCTP:Uridine) | dCTP + Uridine → dCDP + H+ + UMP | cytosol | 2.7.1.48 | SA13_RS23955 or (SA13_RS11055 or WP_000806795.1) | -
URIK6: uridine kinase (dUTP:Uridine) | dUTP + Uridine → dUDP + H+ + UMP | cytosol | 2.7.1.48 | SA13_RS23955 or (WP_000806795.1 or SA13_RS11055) | -
URIK7: uridine kinase (dATP:Uridine) | dATP + Uridine → dADP + H+ + UMP | cytosol | 2.7.1.48 | SA13_RS23955 or (WP_000806795.1 or SA13_RS11055) | -
URIK8: uridine kinase (dGTP:Uridine) | dGTP + Uridine → dGDP + H+ + UMP | cytosol | 2.7.1.48 | SA13_RS23955 or (SA13_RS11055 or WP_000806795.1) | -
URIK9: uridine kinase (dTTP:Uridine) | dTTP + Uridine → dTDP + H+ + UMP | cytosol | 2.7.1.48 | SA13_RS23955 or (WP_000806795.1 or SA13_RS11055) | -
YUMPS: yUMP synthetase | alpha-D-Ribose 5-phosphate + uracil ⇌ H2O + Pseudouridine 5-phosphate | cytosol | 4.2.1.70 | (SA13_RS07615 and SA13_RS15260) or (SA13_RS23430 and SA13_RS22960 and SA13_RS22710 and SA13_RS20305 and SA13_RS12315 and (SA13_RS19990 or WP_000079130.1)) | -

Genes: 1265638.3.2622_5.peg, 1265638.3.1164_4.peg, 1265638.3.1165_1.peg, 1265638.3.867_19.peg, 1265638.3.3342_12.peg, 1265638.3.3595_6.peg, 1265638.3.2971_14.peg, 1265638.3.1523_13.peg, SA13_RS23955, WP_000132082.1, WP_000806795.1, SA13_RS11055, SA13_RS07615, SA13_RS15260, SA13_RS23430, SA13_RS22960, SA13_RS22710, SA13_RS20305, SA13_RS12315, SA13_RS19990, WP_000079130.1